Nucleotide salvage pathway in Streptococcus agalactiae GB00924
Subsystem of AGORA2 Streptococcus agalactiae GB00924, a genome-scale metabolic model of Streptococcus agalactiae GB00924, version 2.01. It holds 4 reactions and 8 genes.

1. Adenine Phosphoribosyltransferase, EC 2.4.2.7, 2.4.2.8
   Adenine + 5-Phospho-alpha-D-ribose 1-diphosphate => AMP + Diphosphate  (cytosol)
   Genes: QOR44_RS06015 [WP_000365343.1] or SAG0361_RS115040

2. Guanine Phosphoribosyltransferase, EC 2.4.2.22, 2.4.2.7, 2.4.2.8
   Guanine + 5-Phospho-alpha-D-ribose 1-diphosphate => GMP + Diphosphate  (cytosol)
   Genes: SAG0361_RS119630 or hpt [WP_000892188.1]

3. Hypoxanthine Phosphoribosyltransferase (Hypoxanthine), EC 2.4.2.8
   Hypoxanthine + 5-Phospho-alpha-D-ribose 1-diphosphate => IMP + Diphosphate  (cytosol)
   Genes: SAG0361_RS119630 or hpt [WP_000892188.1]

4. uracil phosphoribosyltransferase, EC 2.4.2.9
   5-Phospho-alpha-D-ribose 1-diphosphate + uracil => Diphosphate + UMP  (cytosol)
   Genes: (upp [WP_000514490.1] or QOR44_RS02145 [WP_000156042.1] or SAG0361_RS117400 or SAG0361_RS112405) and SAG0361_RS117400